Glyoxylate and dicarboxylate metabolism in Saccharomyces cerevisiae S288C
Subsystem of The Consensus Genome-Scale Metabolic Model of Yeast (laksherthanlife/model-frederick), a genome-scale metabolic model of Saccharomyces cerevisiae S288C. It holds 10 reactions and 6 genes.

1. catalase, EC 1.11.1.6
   2 hydrogen peroxide → 2 H2O + oxygen  (cytoplasm)
   Genes: CTT1
   Evidence: PMID 3536508
   Note: KEGG ID curated (PR #220)

2. catalase, EC 1.11.1.6
   2 hydrogen peroxide → 2 H2O + oxygen  (peroxisome)
   Genes: CTA1
   Evidence: PMID 9931255

3. formate dehydrogenase, EC 1.2.1.2
   formate + NAD → CO2 + NADH  (cytoplasm)
   Genes: FDH1

4. isocitrate lyase, EC 4.1.3.1, 4.1.3.30
   isocitrate → glyoxylate + succinate  (cytoplasm)
   Genes: ICL1

5. Glycolate:NAD+ oxidoreductase, EC 1.1.1.26
   NAD + glycolate ⇌ glyoxylate + H+ + NADH  (cytoplasm)
   Genes: GOR1
   Note: added after new annotation (PR #142)

6. 3-oxalomalate glyoxylate-lyase (oxaloacetate-forming), EC 4.1.3.13
   3-oxalomalate(3-) ⇌ glyoxylate + oxaloacetate  (cytoplasm)
   Note: added after the Biolog update (PR #149); rhea:22032;3-oxalomalate(3-)_C Source

7. seed:rxn00681
   CoA + H+ + 2-hydroxyglutarate ⇌ glyoxylate + H2O + propionyl-CoA  (cytoplasm)
   Note: metabolites observed in metabolomics data (PR #156) | model.S(400,3932) curated (PR #222) | model.S(601,3932) curated (PR #222) | model.S(610,3932) curated (PR #222)

8. malate/beta-methylmalate synthase, EC 2.3.3.-
   glyoxylate + H2O + propionyl-CoA → CoA + H+ + (2R,3S)-3-methylmalate  (cytoplasm)
   Note: metabolites observed in metabolomics data (PR #156)

9. oxalate:CoA ligase (AMP-forming), EC 6.-.-.-
   ATP + CoA + Oxalate ⇌ AMP + diphosphate + Oxalyl-CoA  (peroxisome)
   Genes: PCS60
   Note: added after new annotation (PR #142)

10. 2-phosphoglycolate phosphohydrolase, EC 3.1.3.18
   H2O + 2-phosphoglycolate → phosphate + glycolate  (cytoplasm)
   Note: added after the Biolog update (PR #149); rhea:14369;2-phosphoglycolate_P Source

Genes: CTT1, CTA1, FDH1, ICL1, PCS60, GOR1